Path2Models BMID000000140236: Taurine and hypotaurine metabolism
Organism: Azospira oryzae (strain ATCC BAA-33 / DSM 13638 / PS)
5 reactions and 12 genes.
The model assigns no subsystems; reactions are grouped by the KEGG pathway of their KEGG reaction, so a group may be only a fragment of its pathway. Arrows are two-way because the pipeline did not curate directions.

- H2O + L-alanine zwitterion + NAD(+) <=> H(+) + NADH(2-) + NH4(+) + pyruvate in the intracellular. L-Alanine:NAD+ oxidoreductase (deaminating) (EC 1.4.1.1), encoded by Dsui_2126 or Dsui_2908 or MetaCyc_GHAS_2126_MONOMER. KEGG R00396.
- H2O + NAD(+) + L-glutamate <=> H(+) + NADH(2-) + NH4(+) + 2-oxoglutarate in the intracellular. L-glutamate:NAD+ oxidoreductase (deaminating) (EC 1.4.1.2, 1.4.1.3, 1.4.1.4), encoded by Dsui_3211 or Dsui_1096 or Dsui_1097 or MetaCyc_GHAS_3210_MONOMER. KEGG R00243.
- CoA + acetyl phosphate(2-) <=> acetyl-CoA(4-) + phosphate in the intracellular. acetyl-CoA:phosphate acetyltransferase (EC 2.3.1.8), encoded by Dsui_3032 or MetaCyc_GHAS_3031_MONOMER. KEGG R00230.
- taurine + (5-L-Glutamyl)-peptide <=> a peptide + 5-Glutamyl-taurine in the intracellular. (5-L-glutamyl)-peptide:taurine 5-glutamyltransferase (EC 2.3.2.2), encoded by Dsui_0417. KEGG R01687.
- acetyl phosphate(2-) + ADP <=> acetate + ATP in the intracellular. ATP:acetate phosphotransferase (EC 2.7.2.1, 2.7.2.15), encoded by Dsui_3033 or MetaCyc_GHAS_3032_MONOMER. KEGG R00315.